One subsystem of lane122s000530_shovill (franciscozorrilla/soil_auxo), a genome-scale metabolic model of an organism or community that the file does not name: 5 reactions and 1 gene.
The model file names no subsystems; reactions are grouped by the subsystem or pathway that their identifiers have in BiGG, VMH, KEGG or MetaCyc, so a group may be only a fragment of its pathway.

1. Cadaverine aminotranferase
   1,5-Diaminopentane + 2-Oxoglutarate -> L-Glutamate + H2O + H+ + Piperideine  (cytosol)

2. 5-aminopentanoate:2-oxoglutarate aminotransferase, EC 2.6.1.48
   5-Aminopentanoate + 2-Oxoglutarate <-> L-Glutamate + 5-Oxopentanoate  (cytosol)

3. Glutarate-semialdehyde:NAD+ oxidoreductase, EC 1.2.1.20
   H2O + NAD+ + 5-Oxopentanoate <-> Glutarate + 2 H+ + NADH  (cytosol)
   Genes: contig00007_119

4. Glutaryl-CoA synthetase, EC 6.2.1.6
   ATP + CoA + Glutarate -> ADP + Glutaryl-CoA mitochondria + Phosphate  (cytosol)

5. Piperideine dehydrogenase, EC 1.5.1
   2 H2O + NAD+ + Piperideine -> 5-Aminopentanoate + H+ + NADH  (cytosol)

Subsystem: Lysine metabolism